Carotenoid biosynthesis in Rhizobium leguminosarum bv. trifolii (strain WSM1325)
Subsystem of Path2Models BMID000000141891, a genome-scale metabolic model of Rhizobium leguminosarum bv. trifolii (strain WSM1325). It holds 4 reactions and 2 genes.
The model assigns no subsystems; reactions are grouped by the KEGG pathway of their KEGG reaction, so a group may be only a fragment of its pathway. Arrows are two-way because the pipeline did not curate directions.

- 2 Geranylgeranyl diphosphate <-> diphosphate(3-) + (1R,2R,3R)-prephytoene diphosphate in the intracellular. Geranylgeranyl-diphosphate:geranylgeranyl-diphosphate geranylgeranyltransferase (EC 2.5.1.32, 2.5.1.99), encoded by Rleg_1696. KEGG R02065.
- diphosphate(3-) + 15-cis-phytoene <-> (1R,2R,3R)-prephytoene diphosphate in the intracellular. prephytoene diphosphate:geranylgeranyl-diphosphate geranylgeranyltransferase (EC 2.5.1.32), encoded by Rleg_1696. KEGG R04218.
- diphosphate(3-) + all-trans-phytoene <-> (1R,2R,3R)-prephytoene diphosphate in the intracellular. prephytoene diphosphate:geranylgeranyl-diphosphate geranylgeranyltransferase (EC 2.5.1.32, 2.5.1.99), encoded by Rleg_1696 or MetaCyc_GHX2_1716_MONOMER. KEGG R07270.
- 2 Farnesyl diphosphate <-> diphosphate(3-) + presqualene diphosphate in the intracellular. farnesyl-diphosphate:farnesyl-diphosphate farnesyltransferase (EC 2.5.1.-, 2.5.1.103, 2.5.1.21, 2.5.1.96), encoded by MetaCyc_GHX2_1716_MONOMER. KEGG R00702.

Genes: Rleg_1696, MetaCyc_GHX2_1716_MONOMER